One subsystem of SRR9205558.asm1 (Gibbons-Lab/2021_microbiome_course_data), a genome-scale metabolic model of an organism or community that the file does not name: 7 reactions and 9 genes.
The model file names no subsystems; reactions are grouped by the subsystem or pathway that their identifiers have in BiGG, VMH, KEGG or MetaCyc, so a group may be only a fragment of its pathway.

1. CHOLD3
   Choline + NADP+ → Betaine aldehyde + H+ + NADPH  (cytosol)
   Genes: k141_116_419

2. BEF
   Betaine aldehyde + FAD + H2O → FADH2 + Glycine betaine + H+  (cytosol)

3. Glycine-cleavage complex, EC 1.4.4.2
   Glycine + H+ + Lipoylprotein S2X → S Aminomethyldihydrolipoylprotein CH6NS2X + CO2  (cytosol)
   Genes: k141_96_272 or (k141_57_99 and k141_96_272) or (k141_108_202 and k141_108_80 and k141_96_272)

4. 2-Oxobutanoate dehydrogenase, cytosolic
   2-Oxobutanoate + CoA + NAD+ → CO2 + NADH + Propanoyl-CoA  (cytosol)
   Genes: (k141_108_202 and k141_35_31) or (k141_18_3 and k141_35_31)

5. SERDA
   L-Serine → 2-aminoprop-2-enoate + H2O + H+  (cytosol)
   Genes: k141_128_19

6. APDH
   2-aminoprop-2-enoate + H2O + H+ → Ammonium + Pyruvate  (cytosol)

7. Serine racemase, EC 5.1.1.10, 5.1.1.18
   L-Serine ⇌ D-Serine  (cytosol)
   Genes: k141_115_71

Subsystem: Glycine, serine and threonine metabolism